Pathway: Carbon metabolism - Protaetiibacter intestinalis
KEGG pathway lyd01200
Organism: Protaetiibacter intestinalis (Prokaryotes > Bacteria > Actinomycetota > Protaetiibacter)
Genes are placed on KEGG's reference pathway by orthology. The organism may not use every step.
Class: Pathway map

Carbon metabolism is the most basic aspect of life. This map presents an overall view of central carbon metabolism, where the number of carbons is shown for each compound denoted by a circle, excluding a cofactor (CoA, CoM, THF, or THMPT) that is replaced by an asterisk. The map contains carbon utilization pathways of glycolysis (map00010), pentose phosphate pathway (map00030), and citrate cycle (map00020), and six known carbon fixation pathways (map00710 and map00720) as well as some pathways of methane metabolism (map00680). The six carbon fixation pathways are: (1) reductive pentose phosphate cycle (Calvin cycle) in plants and cyanobacteria that perform oxygenic photosynthesis, (2) reductive citrate cycle in photosynthetic green sulfur bacteria and some chemolithoautotrophs, (3) 3-hydroxypropionate bi-cycle in photosynthetic green nonsulfur bacteria, two variants of 4-hydroxybutyrate pathways in Crenarchaeota called (4) hydroxypropionate-hydroxybutyrate cycle and (5) dicarboxylate-hydroxybutyrate cycle, and (6) reductive acetyl-CoA pathway in methanogenic bacteria.

Pentose phosphate pathway (Pentose phosphate cycle) (module M00004, complete in this genome):
(1) beta-D-Glucose 6-phosphate => D-Glucono-1,5-lactone 6-phosphate. beta-D-Glucose 6-phosphate + NADP+ <=> D-Glucono-1,5-lactone 6-phosphate + NADPH + H+ (R02736, EC 1.1.1.363, 1.1.1.49). Catalysed by glucose-6-phosphate 1-dehydrogenase: D7I47_12855. Alternatively: beta-D-Glucose 6-phosphate + NAD+ <=> D-Glucono-1,5-lactone 6-phosphate + NADH + H+ (R10907, EC 1.1.1.363). Catalysed by glucose-6-phosphate 1-dehydrogenase: D7I47_12855.
(2) D-Glucono-1,5-lactone 6-phosphate => 6-Phospho-D-gluconate. D-Glucono-1,5-lactone 6-phosphate + H2O <=> 6-Phospho-D-gluconate (R02035, EC 3.1.1.31). Catalysed by 6-phosphogluconolactonase: pgl (D7I47_12865); 6-phosphogluconolactonase: D7I47_12220.
(3) 6-Phospho-D-gluconate => D-Ribulose 5-phosphate. 6-Phospho-D-gluconate + NADP+ <=> D-Ribulose 5-phosphate + CO2 + NADPH + H+ (R01528, EC 1.1.1.44). Catalysed by 6-phosphogluconate dehydrogenase: gnd (D7I47_05880), gndA (D7I47_09045). Alternatively: 6-Phospho-D-gluconate + NAD+ <=> D-Ribulose 5-phosphate + CO2 + NADH + H+ (R10221, EC 1.1.1.343). Catalysed by 6-phosphogluconate dehydrogenase: gnd, gndA.
(4) D-Ribulose 5-phosphate <=> D-Xylulose 5-phosphate (R01529, EC 5.1.3.1). Catalysed by ribulose-phosphate 3-epimerase: rpe (D7I47_13060).
(5) From the product of step 3: D-Ribulose 5-phosphate <=> D-Ribose 5-phosphate. D-Ribose 5-phosphate <=> D-Ribulose 5-phosphate (R01056, EC 5.3.1.6). Catalysed by ribose 5-phosphate isomerase B: D7I47_01385, D7I47_03135.
(6) D-Ribose 5-phosphate + D-Xylulose 5-phosphate <=> Sedoheptulose 7-phosphate + D-Glyceraldehyde 3-phosphate. Sedoheptulose 7-phosphate + D-Glyceraldehyde 3-phosphate <=> D-Ribose 5-phosphate + D-Xylulose 5-phosphate (R01641, EC 2.2.1.1). Catalysed by transketolase: D7I47_12840.
(7) Sedoheptulose 7-phosphate + D-Glyceraldehyde 3-phosphate <=> D-Erythrose 4-phosphate + D-Fructose 6-phosphate (R08575, EC 2.2.1.2). Catalysed by transaldolase: tal (D7I47_12845).
(8) D-Erythrose 4-phosphate + D-Xylulose 5-phosphate <=> D-Fructose 6-phosphate + D-Glyceraldehyde 3-phosphate. D-Fructose 6-phosphate + D-Glyceraldehyde 3-phosphate <=> D-Erythrose 4-phosphate + D-Xylulose 5-phosphate (R01067, EC 2.2.1.1). Catalysed by transketolase: D7I47_12840.
(9) D-Fructose 6-phosphate <=> alpha-D-Glucose 6-phosphate. alpha-D-Glucose 6-phosphate <=> D-Fructose 6-phosphate (R13199, EC 5.3.1.9). Catalysed by glucose-6-phosphate isomerase: D7I47_12850.
(10) alpha-D-Glucose 6-phosphate <=> beta-D-Glucose 6-phosphate (R02739, EC 5.3.1.9). Catalysed by glucose-6-phosphate isomerase: D7I47_12850.

Glycolysis (Embden-Meyerhof pathway), glucose => pyruvate (module M00001, complete in this genome):
(1) alpha-D-Glucose => alpha-D-Glucose 6-phosphate. ATP + alpha-D-Glucose <=> ADP + alpha-D-Glucose 6-phosphate (R01786, EC 2.7.1.2). Catalysed by glucokinase: D7I47_03800, D7I47_13790. Alternatively: Polyphosphate + alpha-D-Glucose <=> Polyphosphate + alpha-D-Glucose 6-phosphate (R02189, EC 2.7.1.63). Catalysed by polyphosphate glucokinase: D7I47_12415.
(2) alpha-D-Glucose 6-phosphate <=> D-Fructose 6-phosphate. Reaction R13199 (D7I47_12850), as in step 9 of module M00004.
(3) D-Fructose 6-phosphate => D-Fructose 1,6-bisphosphate. ATP + D-Fructose 6-phosphate <=> ADP + D-Fructose 1,6-bisphosphate (R00756, EC 2.7.1.11). Catalysed by ATP-dependent phosphofructokinase / diphosphate-dependent phosphofructokinase: D7I47_05575.
(4) D-Fructose 1,6-bisphosphate <=> Glycerone phosphate + D-Glyceraldehyde 3-phosphate (R01068, EC 4.1.2.13). Catalysed by fructose-bisphosphate aldolase, class II: D7I47_04765, D7I47_09435.
(5) Glycerone phosphate <=> D-Glyceraldehyde 3-phosphate. D-Glyceraldehyde 3-phosphate <=> Glycerone phosphate (R01015, EC 5.3.1.1). Catalysed by triosephosphate isomerase (TIM): D7I47_12880.
(6) D-Glyceraldehyde 3-phosphate <=> 3-Phospho-D-glyceroyl phosphate. D-Glyceraldehyde 3-phosphate + Orthophosphate + NAD+ <=> 3-Phospho-D-glyceroyl phosphate + NADH + H+ (R01061, EC 1.2.1.12). Catalysed by glyceraldehyde 3-phosphate dehydrogenase (phosphorylating): gap (D7I47_05265), gap (D7I47_12890).
(7) 3-Phospho-D-glyceroyl phosphate <=> 3-Phospho-D-glycerate. ATP + 3-Phospho-D-glycerate <=> ADP + 3-Phospho-D-glyceroyl phosphate (R01512, EC 2.7.2.3). Catalysed by phosphoglycerate kinase: D7I47_12885.
(8) 3-Phospho-D-glycerate <=> 2-Phospho-D-glycerate. 2-Phospho-D-glycerate <=> 3-Phospho-D-glycerate (R01518, EC 5.4.2.11). Catalysed by 2,3-bisphosphoglycerate-dependent phosphoglycerate mutase: D7I47_03615.
(9) 2-Phospho-D-glycerate <=> Phosphoenolpyruvate. 2-Phospho-D-glycerate <=> Phosphoenolpyruvate + H2O (R00658, EC 4.2.1.11). Catalysed by enolase 1/2/3: D7I47_09230.
(10) Phosphoenolpyruvate => Pyruvate. ATP + Pyruvate <=> ADP + Phosphoenolpyruvate (R00200, EC 2.7.1.40). Catalysed by pyruvate kinase: pyk (D7I47_12985).

Citrate cycle (TCA cycle, Krebs cycle) (module M00009, complete in this genome):
(1) Acetyl-CoA + Oxaloacetate <=> Citrate. Citrate + CoA <=> Acetyl-CoA + H2O + Oxaloacetate (R00351, EC 2.3.3.1, 2.3.3.5). Catalysed by citrate synthase: D7I47_09675; 2-methylcitrate synthase: D7I47_11000.
(2) Citrate => Isocitrate. Citrate <=> cis-Aconitate + H2O (R01325, EC 4.2.1.3). Catalysed by aconitate hydratase A / 2-methylisocitrate dehydratase: acnA (D7I47_13450). Then: Isocitrate <=> cis-Aconitate + H2O (R01900, EC 4.2.1.3). Catalysed by aconitate hydratase A / 2-methylisocitrate dehydratase: acnA. Alternatively: Citrate <=> Isocitrate (R01324, EC 4.2.1.3). Catalysed by aconitate hydratase A / 2-methylisocitrate dehydratase: acnA.
(3) Isocitrate => 2-Oxoglutarate. Isocitrate + NADP+ <=> Oxalosuccinate + NADPH + H+ (R01899, EC 1.1.1.42). Catalysed by isocitrate dehydrogenase: D7I47_03855. Then: Oxalosuccinate <=> 2-Oxoglutarate + CO2 (R00268, EC 1.1.1.42). Catalysed by isocitrate dehydrogenase: D7I47_03855. Alternatively: Isocitrate + NADP+ <=> 2-Oxoglutarate + CO2 + NADPH + H+ (R00267, EC 1.1.1.42). Catalysed by isocitrate dehydrogenase: D7I47_03855.
(4) 2-Oxoglutarate + Enzyme N6-(lipoyl)lysine => [Dihydrolipoyllysine-residue succinyltransferase] S-succinyldihydrolipoyllysine. 2-Oxoglutarate + Thiamin diphosphate <=> 3-Carboxy-1-hydroxypropyl-ThPP + CO2 (R00621, EC 1.2.4.2). Catalysed by multifunctional 2-oxoglutarate metabolism enzyme: D7I47_11045. Then: 3-Carboxy-1-hydroxypropyl-ThPP + Enzyme N6-(lipoyl)lysine <=> [Dihydrolipoyllysine-residue succinyltransferase] S-succinyldihydrolipoyllysine + Thiamin diphosphate (R03316, EC 1.2.4.2). Catalysed by multifunctional 2-oxoglutarate metabolism enzyme: D7I47_11045. Alternatively: 2-Oxoglutarate + Enzyme N6-(lipoyl)lysine <=> [Dihydrolipoyllysine-residue succinyltransferase] S-succinyldihydrolipoyllysine + CO2 (R01700, EC 1.2.4.2). Catalysed by multifunctional 2-oxoglutarate metabolism enzyme: D7I47_11045.
(5) [Dihydrolipoyllysine-residue succinyltransferase] S-succinyldihydrolipoyllysine => Succinyl-CoA + Enzyme N6-(dihydrolipoyl)lysine. Succinyl-CoA + Enzyme N6-(dihydrolipoyl)lysine <=> CoA + [Dihydrolipoyllysine-residue succinyltransferase] S-succinyldihydrolipoyllysine (R02570, EC 2.3.1.61). Catalysed by multifunctional 2-oxoglutarate metabolism enzyme: D7I47_11045.
(6) Enzyme N6-(dihydrolipoyl)lysine => Enzyme N6-(lipoyl)lysine. Enzyme N6-(dihydrolipoyl)lysine + NAD+ <=> Enzyme N6-(lipoyl)lysine + NADH + H+ (R07618, EC 1.8.1.4). Catalysed by dihydrolipoyl dehydrogenase: lpdA (D7I47_13545).
(7) Succinyl-CoA <=> Succinate. ATP + Succinate + CoA <=> ADP + Orthophosphate + Succinyl-CoA (R00405, EC 6.2.1.5). Catalysed by succinyl-CoA synthetase alpha subunit: sucD (D7I47_03940); succinyl-CoA synthetase beta subunit: D7I47_03945.
(8) Succinate <=> Fumarate. Quinone + Succinate <=> Hydroquinone + Fumarate (R02164, EC 1.3.5.1). Catalysed by succinate dehydrogenase flavoprotein subunit: D7I47_02225, D7I47_08520, D7I47_10955; succinate dehydrogenase iron-sulfur subunit: D7I47_08515; succinate dehydrogenase cytochrome b subunit: sdhC (D7I47_08530); succinate dehydrogenase membrane anchor subunit: D7I47_08525.
(9) Fumarate <=> (S)-Malate. (S)-Malate <=> Fumarate + H2O (R01082, EC 4.2.1.2). Catalysed by fumarate hydratase, class II: D7I47_09395.
(10) (S)-Malate => Oxaloacetate. (S)-Malate + NAD+ <=> Oxaloacetate + NADH + H+ (R00342, EC 1.1.1.37). Catalysed by malate dehydrogenase: D7I47_03850. Alternatively: (S)-Malate + Quinone <=> Oxaloacetate + Hydroquinone (R00361, EC 1.1.5.4). Catalysed by malate dehydrogenase (quinone): mqo (D7I47_08205).

Methylcitrate cycle (module M00982, complete in this genome):
(1) Oxaloacetate + Propanoyl-CoA <=> 2-Methylcitrate. 2-Methylcitrate + CoA <=> Propanoyl-CoA + Oxaloacetate + H2O (R00931, EC 2.3.3.5). Catalysed by 2-methylcitrate synthase: D7I47_11000.
(2) 2-Methylcitrate => 2-Methyl-trans-aconitate. Reaction R11263. No gene is listed for this step.
(3) 2-Methyl-trans-aconitate => (Z)-But-2-ene-1,2,3-tricarboxylate. Reaction R11264. No gene is listed for this step.
* Alternative to steps 2-3: 2-Methylcitrate => (Z)-But-2-ene-1,2,3-tricarboxylate. 2-Methylcitrate <=> (Z)-But-2-ene-1,2,3-tricarboxylate + H2O (R04424, EC 4.2.1.79). Catalysed by 2-methylcitrate dehydratase: D7I47_10990.
(4) (Z)-But-2-ene-1,2,3-tricarboxylate <=> (2S,3R)-3-Hydroxybutane-1,2,3-tricarboxylate. (2S,3R)-3-Hydroxybutane-1,2,3-tricarboxylate <=> (Z)-But-2-ene-1,2,3-tricarboxylate + H2O (R04425, EC 4.2.1.99). Catalysed by aconitate hydratase A / 2-methylisocitrate dehydratase: acnA.
(5) (2S,3R)-3-Hydroxybutane-1,2,3-tricarboxylate <=> Succinate. (2S,3R)-3-Hydroxybutane-1,2,3-tricarboxylate <=> Pyruvate + Succinate (R00409, EC 4.1.3.30). Catalysed by isocitrate/methylisocitrate lyase: aceA (D7I47_07165); methylisocitrate lyase: prpB (D7I47_10995).
(6) Succinate <=> Fumarate. Reaction R02164 (D7I47_02225, D7I47_08520, D7I47_10955, D7I47_08515, sdhC, D7I47_08525), as in step 8 of module M00009.
(7) Fumarate <=> (S)-Malate. Reaction R01082 (D7I47_09395), as in step 9 of module M00009.
(8) (S)-Malate => Oxaloacetate. Reaction R00342 (D7I47_03850), as in step 10 of module M00009. Alternatively: Reaction R00361 (mqo), as in step 10 of module M00009.

Glyoxylate cycle (module M00012, complete in this genome):
(1) Acetyl-CoA + Oxaloacetate <=> Citrate. Reaction R00351 (D7I47_09675, D7I47_11000), as in step 1 of module M00009.
(2) Citrate => cis-Aconitate. Reaction R01325 (acnA), as in step 2 of module M00009.
(3) cis-Aconitate => Isocitrate. Reaction R01900 (acnA), as in step 2 of module M00009.
(4) Isocitrate => Glyoxylate. Isocitrate <=> Succinate + Glyoxylate (R00479, EC 4.1.3.1). Catalysed by isocitrate/methylisocitrate lyase: aceA.
(5) Acetyl-CoA + Glyoxylate <=> (S)-Malate. (S)-Malate + CoA <=> Acetyl-CoA + H2O + Glyoxylate (R00472, EC 2.3.3.9). Catalysed by malate synthase: aceB (D7I47_07170).
(6) (S)-Malate <=> Oxaloacetate. Reaction R00342 (D7I47_03850), as in step 10 of module M00009.

Glycine cleavage system (module M00621, complete in this genome):
(1) Glycine + Lipoylprotein <=> [Protein]-S8-aminomethyldihydrolipoyllysine + CO2 (R03425, EC 1.4.4.2). Catalysed by glycine cleavage system P protein (glycine dehydrogenase): gcvP (D7I47_09570).
(2) [Protein]-S8-aminomethyldihydrolipoyllysine + Tetrahydrofolate <=> Dihydrolipoylprotein + 5,10-Methylenetetrahydrofolate + Ammonia (R04125, EC 2.1.2.10). Catalysed by glycine cleavage system T protein (aminomethyltransferase): gcvT (D7I47_09560).
(3) Dihydrolipoylprotein => Lipoylprotein. Dihydrolipoylprotein + NAD+ <=> Lipoylprotein + NADH + H+ (R03815, EC 1.8.1.4). Catalysed by dihydrolipoyl dehydrogenase: lpdA.
(4) From the substrate of step 2: Glycine + Tetrahydrofolate => Ammonia + 5,10-Methylenetetrahydrofolate. Glycine + Tetrahydrofolate + NAD+ <=> 5,10-Methylenetetrahydrofolate + Ammonia + CO2 + NADH + H+ (R01221, EC 1.4.1.27). Catalysed by glycine cleavage system P protein (glycine dehydrogenase): gcvP; dihydrolipoyl dehydrogenase: lpdA; glycine cleavage system T protein (aminomethyltransferase): gcvT; glycine cleavage system H protein: gcvH (D7I47_09565).

Serine biosynthesis, glycerate-3P => serine (module M00020, complete in this genome):
(1) 3-Phospho-D-glycerate => 3-Phosphonooxypyruvate. 3-Phospho-D-glycerate + NAD+ <=> 3-Phosphonooxypyruvate + NADH + H+ (R01513, EC 1.1.1.95). Catalysed by D-3-phosphoglycerate dehydrogenase / 2-oxoglutarate reductase: D7I47_01915.
(2) 3-Phosphonooxypyruvate => O-Phospho-L-serine. O-Phospho-L-serine + 2-Oxoglutarate <=> 3-Phosphonooxypyruvate + L-Glutamate (R04173, EC 2.6.1.52). Catalysed by phosphoserine aminotransferase: D7I47_03400.
(3) O-Phospho-L-serine => L-Serine. O-Phospho-L-serine + H2O <=> L-Serine + Orthophosphate (R00582, EC 3.1.3.3). Catalysed by phosphoserine phosphatase: serB (D7I47_12770).

Phosphate acetyltransferase-acetate kinase pathway, acetyl-CoA => acetate (module M00579, complete in this genome):
(1) Acetyl-CoA <=> Acetyl phosphate. Acetyl-CoA + Orthophosphate <=> CoA + Acetyl phosphate (R00230, EC 2.3.1.8). Catalysed by phosphate acetyltransferase: D7I47_01305.
(2) Acetyl phosphate <=> Acetate. ATP + Acetate <=> ADP + Acetyl phosphate (R00315, EC 2.7.2.1). Catalysed by acetate kinase: D7I47_01310.

Reductive pentose phosphate cycle (Calvin cycle) (module M00165, partly present):
(1) CO2 + D-Ribulose 1,5-bisphosphate => 3-Phospho-D-glycerate. Reaction R00024. No gene is listed for this step.
(2) 3-Phospho-D-glycerate <=> 3-Phospho-D-glyceroyl phosphate. Reaction R01512 (D7I47_12885), as in step 7 of module M00001.
(3) 3-Phospho-D-glyceroyl phosphate <=> D-Glyceraldehyde 3-phosphate. Reaction R01061 (gap), as in step 6 of module M00001.
(4) D-Glyceraldehyde 3-phosphate <=> Glycerone phosphate. Reaction R01015 (D7I47_12880), as in step 5 of module M00001.
(5) D-Glyceraldehyde 3-phosphate + Glycerone phosphate <=> D-Fructose 1,6-bisphosphate. Reaction R01068 (D7I47_04765, D7I47_09435), as in step 4 of module M00001.
(6) D-Fructose 1,6-bisphosphate => D-Fructose 6-phosphate. D-Fructose 1,6-bisphosphate + H2O <=> D-Fructose 6-phosphate + Orthophosphate (R00762, EC 3.1.3.11). Catalysed by fructose-1,6-bisphosphatase II: glpX (D7I47_03005).
(7) D-Fructose 6-phosphate + D-Glyceraldehyde 3-phosphate <=> D-Erythrose 4-phosphate + D-Xylulose 5-phosphate. Reaction R01067 (D7I47_12840), as in step 8 of module M00004.
(8) D-Erythrose 4-phosphate + Glycerone phosphate => Sedoheptulose 1,7-bisphosphate. Sedoheptulose 1,7-bisphosphate <=> Glycerone phosphate + D-Erythrose 4-phosphate (R01829, EC 4.1.2.13). Catalysed by fructose-bisphosphate aldolase, class II: D7I47_04765, D7I47_09435.
(9) From the product of step 7: D-Erythrose 4-phosphate + D-Fructose 6-phosphate <=> Sedoheptulose 7-phosphate + D-Glyceraldehyde 3-phosphate. Reaction R08575 (tal), as in step 7 of module M00004.
(10) From the product of step 8: Sedoheptulose 1,7-bisphosphate => Sedoheptulose 7-phosphate. Reaction R01845. No gene is listed for this step.
(11) Sedoheptulose 7-phosphate + D-Glyceraldehyde 3-phosphate <=> D-Ribose 5-phosphate + D-Xylulose 5-phosphate. Reaction R01641 (D7I47_12840), as in step 6 of module M00004.
(12) D-Ribose 5-phosphate <=> D-Ribulose 5-phosphate. Reaction R01056 (D7I47_01385, D7I47_03135), as in step 5 of module M00004.
(13) From the product of step 11: D-Xylulose 5-phosphate <=> D-Ribulose 5-phosphate. Reaction R01529 (rpe), as in step 4 of module M00004.
(14) D-Ribulose 5-phosphate => D-Ribulose 1,5-bisphosphate. Reaction R01523. No gene is listed for this step.

Semi-phosphorylative Entner-Doudoroff pathway, gluconate => glycerate-3P (module M00308, partly present):
(1) D-Gluconic acid => 2-Dehydro-3-deoxy-D-gluconate. Reaction R01538. No gene is listed for this step.
(2) 2-Dehydro-3-deoxy-D-gluconate => 2-Dehydro-3-deoxy-6-phospho-D-gluconate. ATP + 2-Dehydro-3-deoxy-D-gluconate <=> ADP + 2-Dehydro-3-deoxy-6-phospho-D-gluconate (R01541, EC 2.7.1.45). Catalysed by 2-dehydro-3-deoxygluconokinase: D7I47_09050.
(3) 2-Dehydro-3-deoxy-6-phospho-D-gluconate <=> D-Glyceraldehyde 3-phosphate + Pyruvate (R05605, EC 4.1.2.14). Catalysed by 2-dehydro-3-deoxyphosphogluconate aldolase / (4S)-4-hydroxy-2-oxoglutarate aldolase: eda (D7I47_09055).
(4) D-Glyceraldehyde 3-phosphate <=> 3-Phospho-D-glyceroyl phosphate. Reaction R01061 (gap), as in step 6 of module M00001.
(5) 3-Phospho-D-glyceroyl phosphate <=> 3-Phospho-D-glycerate. Reaction R01512 (D7I47_12885), as in step 7 of module M00001.

Further reactions:
* Acetyl-CoA => Malonyl-CoA. ATP + Acetyl-CoA + HCO3- <=> ADP + Orthophosphate + Malonyl-CoA (R00742, EC 6.4.1.2). Catalysed by acetyl-CoA/propionyl-CoA/long-chain acyl-CoA carboxylase, biotin carboxylase, biotin carboxyl carrier protein: D7I47_08630.
* Propanoyl-CoA => (S)-Methylmalonyl-CoA. ATP + Propanoyl-CoA + HCO3- <=> ADP + Orthophosphate + (S)-Methylmalonyl-CoA (R01859, EC 6.4.1.3). Catalysed by acetyl-CoA/propionyl-CoA/long-chain acyl-CoA carboxylase, biotin carboxylase, biotin carboxyl carrier protein: D7I47_08630; propionyl-CoA/long-chain acyl-CoA carboxylase carboxyl transferase subunit: D7I47_08665.
* 3-Methylfumaryl-CoA => (3S)-Citramalyl-CoA. 3-Methylfumaryl-CoA + H2O <=> (3S)-Citramalyl-CoA (R09282, EC 4.2.1.153). Catalysed by 3-methylfumaryl-CoA hydratase: D7I47_06160.
* Acetoacetyl-CoA <=> Acetyl-CoA. 2 Acetyl-CoA <=> CoA + Acetoacetyl-CoA (R00238, EC 2.3.1.9). Catalysed by acetyl-CoA C-acetyltransferase: D7I47_07090, D7I47_08435.
* Pyruvate => Oxaloacetate. ATP + Pyruvate + HCO3- <=> ADP + Orthophosphate + Oxaloacetate (R00344, EC 6.4.1.1). Catalysed by pyruvate carboxylase: D7I47_13810.
* Glycine => L-Serine. 5,10-Methylenetetrahydrofolate + Glycine + H2O <=> Tetrahydrofolate + L-Serine (R00945, EC 2.1.2.1). Catalysed by glycine hydroxymethyltransferase: D7I47_03755.
* Acetate => Acetyl-CoA. ATP + Acetate + CoA <=> AMP + Diphosphate + Acetyl-CoA (R00235, EC 6.2.1.1). Catalysed by acetyl-CoA synthetase: acs (D7I47_06470), acs (D7I47_08260).
* 10-Formyltetrahydrofolate => 5,10-Methenyltetrahydrofolate. 5,10-Methenyltetrahydrofolate + H2O <=> 10-Formyltetrahydrofolate + H+ (R01655, EC 3.5.4.9). Catalysed by methylenetetrahydrofolate dehydrogenase (NADP+) / methenyltetrahydrofolate cyclohydrolase: D7I47_03750.
* 5,10-Methenyltetrahydrofolate => 5,10-Methylenetetrahydrofolate. 5,10-Methylenetetrahydrofolate + NADP+ <=> 5,10-Methenyltetrahydrofolate + NADPH (R01220, EC 1.5.1.5). Catalysed by methylenetetrahydrofolate dehydrogenase (NADP+) / methenyltetrahydrofolate cyclohydrolase: D7I47_03750.
* 5,10-Methylenetetrahydrofolate => 5-Methyltetrahydrofolate. 5-Methyltetrahydrofolate + NAD+ <=> 5,10-Methylenetetrahydrofolate + NADH + H+ (R07168, EC 1.5.1.54). Catalysed by methylenetetrahydrofolate reductase (NADH): D7I47_00045.
* Propanoyl-CoA => Propenoyl-CoA. Propanoyl-CoA + Oxygen <=> Propenoyl-CoA + Hydrogen peroxide (R12356, EC 1.3.3.6). Catalysed by acyl-CoA oxidase: D7I47_05075.
* 3-Oxopropanoate => Acetyl-CoA. 3-Oxopropanoate + CoA + NAD+ <=> Acetyl-CoA + CO2 + NADH + H+ (R00705, EC 1.2.1.18, 1.2.1.27). Catalysed by malonate-semialdehyde dehydrogenase (acetylating) / methylmalonate-semialdehyde dehydrogenase: D7I47_09465.
* 3-Oxopropanoate => Acetyl-CoA. 3-Oxopropanoate + CoA + NADP+ <=> Acetyl-CoA + CO2 + NADPH + H+ (R00706, EC 1.2.1.18). Catalysed by malonate-semialdehyde dehydrogenase (acetylating) / methylmalonate-semialdehyde dehydrogenase: D7I47_09465.
* D-Ribose 5-phosphate <=> 5-Phospho-alpha-D-ribose 1-diphosphate. ATP + D-Ribose 5-phosphate <=> AMP + 5-Phospho-alpha-D-ribose 1-diphosphate (R01049, EC 2.7.6.1). Catalysed by ribose-phosphate pyrophosphokinase: D7I47_09020.
* Pyruvate => Acetyl-CoA. Pyruvate + CoA + NAD+ <=> Acetyl-CoA + CO2 + NADH + H+ (R00209, EC 1.2.1.104). Catalysed by pyruvate dehydrogenase E1 component: aceE (D7I47_12365); dihydrolipoyl dehydrogenase: lpdA; pyruvate dehydrogenase E2 component (dihydrolipoyllysine-residue acetyltransferase): sucB (D7I47_13550).
* Butanoyl-CoA => Crotonoyl-CoA. Butanoyl-CoA + FAD <=> FADH2 + Crotonoyl-CoA (R01175, EC 1.3.3.6). Catalysed by acyl-CoA oxidase: D7I47_05075.
* (S)-3-Hydroxybutanoyl-CoA <=> Acetoacetyl-CoA. (S)-3-Hydroxybutanoyl-CoA + NADP+ <=> Acetoacetyl-CoA + NADPH + H+ (R01976, EC 1.1.1.157). Catalysed by 3-hydroxybutyryl-CoA dehydrogenase: D7I47_00860.
* 2-Oxoglutarate => Succinyl-CoA. 2-Oxoglutarate + CoA + NAD+ <=> Succinyl-CoA + CO2 + NADH + H+ (R08549, EC 1.2.1.105). Catalysed by dihydrolipoyl dehydrogenase: lpdA; multifunctional 2-oxoglutarate metabolism enzyme: D7I47_11045.
* alpha-D-Glucose 6-phosphate <=> beta-D-Fructose 6-phosphate (R02740, EC 5.3.1.9). Catalysed by glucose-6-phosphate isomerase: D7I47_12850.
* L-Serine => Ammonia + Pyruvate. L-Serine <=> Pyruvate + Ammonia (R00220, EC 4.3.1.19). Catalysed by threonine dehydratase: D7I47_09345.
* D-Gluconic acid => 6-Phospho-D-gluconate. ATP + D-Gluconic acid <=> ADP + 6-Phospho-D-gluconate (R01737, EC 2.7.1.12). Catalysed by gluconokinase: D7I47_09100.

Modules complete in this genome:
* Serine biosynthesis, glycerate-3P => serine (M00020)
* Citrate cycle, first carbon oxidation, oxaloacetate => 2-oxoglutarate (M00010)
* Citrate cycle, second carbon oxidation, 2-oxoglutarate => oxaloacetate (M00011)
* Glyoxylate cycle (M00012)
* Glycolysis, core module involving three-carbon compounds (M00002)
* Pentose phosphate pathway (Pentose phosphate cycle) (M00004)
* PRPP biosynthesis, ribose-5P => PRPP (M00005)
* Pentose phosphate pathway, oxidative phase, glucose-6P => ribulose-5P (M00006)
* Glycolysis (Embden-Meyerhof pathway), glucose => pyruvate (M00001)
* Pentose phosphate pathway, non-oxidative phase, fructose-6P => ribose-5P (M00007)
* Citrate cycle (TCA cycle, Krebs cycle) (M00009)
* Glycine cleavage system (M00621)
* Phosphate acetyltransferase-acetate kinase pathway, acetyl-CoA => acetate (M00579)
* Pyruvate oxidation, pyruvate => acetyl-CoA (M00307)
* Methylcitrate cycle (M00982)
